Model Exported from COBRA Toolbox (hongzhonglu/yeast_GEM_multi_omics_analysis): Glycolysis / gluconeogenesis
Organism: Saccharomyces cerevisiae S288C
29 reactions and 41 genes.

1. mitochondrial alcohol dehydrogenase (r_0165)
   acetaldehyde + H+ + NADH => ethanol + NAD  (cytoplasm)
   Genes: ADH4 [YGL256W] or ADH3 [YMR083W]

2. D-fructose 1-phosphate D-glyceraldehyde-3-phosphate-lyase (r_0322)
   D-fructose 1-phosphate <=> D-glyceraldehyde + dihydroxyacetone phosphate  (cytoplasm)
   Genes: FBA1 [YKL060C]

3. fructose-bisphosphate aldolase (r_0450)
   D-fructose 1,6-bisphosphate <=> dihydroxyacetone phosphate + glyceraldehyde 3-phosphate  (cytoplasm)
   Genes: FBA1 [YKL060C]

4. sedoheptulose 1,7-bisphosphate D-glyceraldehyde-3-phosphate-lyase (r_0990)
   sedoheptulose 1,7-bisphosphate <=> D-erythrose 4-phosphate + dihydroxyacetone phosphate  (cytoplasm)
   Genes: FBA1 [YKL060C]

5. triose-phosphate isomerase (r_1054)
   dihydroxyacetone phosphate <=> glyceraldehyde 3-phosphate  (cytoplasm)
   Genes: TPI1 [YDR050C]

6. glyceraldehyde-3-phosphate dehydrogenase (r_0486)
   glyceraldehyde 3-phosphate + NAD + phosphate <=> 1,3-bisphospho-D-glycerate + H+ + NADH  (cytoplasm)
   Genes: TDH3 [YGR192C] or TDH1 [YJL052W] or TDH2 [YJR009C]

7. diphosphoglyceromutase (r_0356)
   1,3-bisphospho-D-glycerate <=> 2,3-bisphospho-D-glyceric acid + H+  (cytoplasm)
   Genes: GPM1 [YKL152C]

8. phosphoglycerate kinase (r_0892)
   1,3-bisphospho-D-glycerate + ADP <=> 3-phosphonato-D-glycerate(3-) + ATP  (cytoplasm)
   Genes: PGK1 [YCR012W]

9. phosphoglycerate mutase (r_0893)
   3-phosphonato-D-glycerate(3-) <=> 2-phospho-D-glyceric acid  (cytoplasm)
   Genes: YOR283W or GPM1 [YKL152C]

10. enolase (r_0366)
   2-phospho-D-glyceric acid <=> H2O + phosphoenolpyruvate  (cytoplasm)
   Genes: ERR2 [YPL281C] or ENO1 [YGR254W] or ENO2 [YHR174W] or ERR3 [YMR323W] or ERR1 [YOR393W]

11. pyruvate kinase (r_0962)
   ADP + H+ + phosphoenolpyruvate => ATP + pyruvate  (cytoplasm)
   Genes: CDC19 [YAL038W] or PYK2 [YOR347C]

12. pyruvate decarboxylase (r_0959)
   H+ + pyruvate => acetaldehyde + CO2  (cytoplasm)
   Genes: PDC6 [YGR087C] or PDC1 [YLR044C] or PDC5 [YLR134W]

13. aldehyde dehydrogenase (acetaldehyde, NADP) (r_0173)
   acetaldehyde + H2O + NADP(+) => acetate + 2 H+ + NADPH  (cytoplasm)
   Genes: ALD6 [YPL061W]

14. pyruvate decarboxylase (acetoin-forming) (r_0960)
   acetaldehyde + H+ + pyruvate => (R)-acetoin + CO2  (cytoplasm)
   Genes: PDC6 [YGR087C] or PDC1 [YLR044C] or PDC5 [YLR134W]

15. alcohol dehydrogenase, (acetaldehyde to ethanol) (r_2115)
   acetaldehyde + H+ + NADH => ethanol + NAD  (cytoplasm)
   Genes: ADH5 [YBR145W] or ADH1 [YOL086C]

16. acetaldehyde dehydrogenase (r_2116)
   acetaldehyde + H2O + NAD => acetate + 2 H+ + NADH  (cytoplasm)
   Genes: HFD1 [YMR110C] or ALD2 [YMR170C] or ALD5 [YER073W] or ALD4 [YOR374W]
   Note: MetaNetX ID curated (PR #220) | KEGG ID curated (PR #220) | model.S(601,851) curated (PR #222)

17. hexokinase (D-fructose:ATP) (r_0533)
   ATP + D-fructose => ADP + D-fructose 6-phosphate + H+  (cytoplasm)
   Genes: NGK1 [YLR446W] or HXK1 [YFR053C] or HXK2 [YGL253W]

18. glucose-6-phosphate isomerase (r_0467)
   D-glucose 6-phosphate <=> D-fructose 6-phosphate  (cytoplasm)
   Genes: PGI1 [YBR196C]
   Note: alternative MetaNetX ID MNXR130328 (PR #220)

19. phosphofructokinase (r_0886)
   ATP + D-fructose 6-phosphate => ADP + D-fructose 1,6-bisphosphate + H+  (cytoplasm)
   Genes: PFK1 [YGR240C] and PFK2 [YMR205C]

20. hexokinase (D-glucose:ATP) (r_0534)
   ATP + D-glucose => ADP + D-glucose 6-phosphate + H+  (cytoplasm)
   Genes: NGK1 [YLR446W] or GLK1 [YCL040W] or HXK1 [YFR053C] or HXK2 [YGL253W] or EMI2 [YDR516C]

21. hexokinase (D-mannose:ATP) (r_0535)
   ATP + D-mannose => ADP + D-mannose 6-phosphate + H+  (cytoplasm)
   Genes: NGK1 [YLR446W] or HXK1 [YFR053C] or HXK2 [YGL253W]

22. pyruvate dehydrogenase (r_0961)
   CoA + NAD + pyruvate => acetyl-CoA + CO2 + NADH  (cytoplasm)
   Genes: PDB1 [YBR221C] and PDA1 [YER178W] and LPD1 [YFL018C] and PDX1 [YGR193C] and LAT1 [YNL071W]

23. ATP:D-fructose 6-phosphotransferase (r_4283)
   ATP + D-fructose => ADP + H+ + beta-D-Fructose 6-phosphate  (cytoplasm)
   Genes: NGK1 [YLR446W]
   Note: added after new annotation (PR #142)

24. ATP:beta-D-glucose 6-phosphotransferase (r_4284)
   ATP + beta-D-Glucose => ADP + H+ + beta-D-Glucose 6-phosphate  (cytoplasm)
   Genes: NGK1 [YLR446W]
   Note: added after new annotation (PR #142)

25. ATP:alpha-D-glucose 6-phosphotransferase (r_4285)
   ATP + alpha-D-Glucose => ADP + H+ + alpha-D-Glucose 6-phosphate  (cytoplasm)
   Genes: NGK1 [YLR446W]
   Note: added after new annotation (PR #142)

26. ATP:D-glucosamine 6-phosphotransferase (r_4286)
   ATP + D-Glucosamine => ADP + alpha-D-glucosamine 6-phosphate + H+  (cytoplasm)
   Genes: NGK1 [YLR446W]
   Note: added after new annotation (PR #142)

27. ATP:D-fructose 6-phosphotransferase (r_4287)
   ATP + beta-D-Fructose => ADP + H+ + beta-D-Fructose 6-phosphate  (cytoplasm)
   Genes: NGK1 [YLR446W]
   Note: added after new annotation (PR #142)

28. phosphofructokinase (s7p) (r_0887)
   ATP + sedoheptulose 7-phosphate => ADP + H+ + sedoheptulose 1,7-bisphosphate  (cytoplasm)
   Genes: PFK1 [YGR240C] and PFK2 [YMR205C]

29. sedoheptulose bisphosphatase (r_2126)
   H2O + sedoheptulose 1,7-bisphosphate => phosphate + sedoheptulose 7-phosphate  (cytoplasm)
   Genes: SHB17 [YKR043C]
   Note: model.S(610,855) curated (PR #222)